One subsystem of AGORA2 Enterococcus faecalis ERV41, a genome-scale metabolic model of Enterococcus faecalis ERV41, version 2.01: 9 reactions and 15 genes.

1. 2-Hydroxybutyrate:NAD+ Oxidoreductase, EC 1.1.1.27
   2-Hydroxybutyrate + NAD+ ⇌ 2-Oxobutanoate + H+ + NADH  (cytosol)
   Genes: HMPREF1334_RS11315 or WP_002356251.1 or WP_002355458.1 or HMPREF1334_RS08155
   Rhea 36374; KEGG R01000; MetaNetX MNXR94796

2. 2-Oxobutanoate formate lyase, EC 2.3.1.54
   2-Oxobutanoate + CoA → Formate + Propanoyl-CoA  (cytosol)
   Genes: HMPREF1334_RS09960
   MetaNetX MNXR3938

3. Phosphate acetyltransferase, EC 2.3.1.8
   phosphate + Propanoyl-CoA → CoA + Propanoyl phosphate  (cytosol)
   Genes: WP_002355836.1 or HMPREF1334_RS15130
   MetaNetX MNXR4501

4. Propionate kinase, EC 2.7.2.1
   ADP + Propanoyl phosphate ⇌ ATP + Propionate  (cytosol)
   Genes: WP_002357064.1 or HMPREF1334_RS07915
   MetaNetX MNXR4375

5. S 2 Methyl 3 oxopropanoyl CoA pyruvate carboxyltransferase
   (S)-methylmalonyl-CoA(5-) + Pyruvate ⇌ Oxaloacetate + Propanoyl-CoA  (cytosol)
   Genes: HMPREF1334_RS09460 or WP_002357411.1
   MetaNetX MNXR84576

6. Malonyl CoA pyruvate carboxytransferase
   Malonyl-CoA + Pyruvate ⇌ Acetyl-CoA + Oxaloacetate  (cytosol)
   Genes: WP_002357411.1 or HMPREF1334_RS09460
   MetaNetX MNXR14578

7. Acetoacetyl Coenzyme A:Acetate Coa-Transferase, EC 6.2.1.16
   Acetoacetate + ATP + CoA → Acetoacetyl-CoA + AMP + Diphosphate  (cytosol)
   Genes: unknown gene and HMPREF1334_RS06875
   Rhea 16120; KEGG R01357; MetaNetX MNXR95136

8. ATP:branched-chain-fatty-acid 1-phosphotransferase
   ATP + H+ + Isobutyrate, 2-Methylpropanoate ⇌ 2-Methylpropanoyl phosphate + ADP  (cytosol)
   Genes: WP_002416570.1

9. 3-Oxopropanoate:NADP+ oxidoreductase (decarboxylating, CoA-acetylating)
   CoA + 3-oxopropanoate + NADP+ ⇌ H+ + Malonyl-CoA + NADPH  (cytosol)
   Genes: WP_002382160.1 or HMPREF1334_RS12825
   MetaNetX MNXR8994

Genes: HMPREF1334_RS11315, WP_002356251.1, WP_002355458.1, HMPREF1334_RS08155, HMPREF1334_RS06875, WP_002416570.1, WP_002357411.1, HMPREF1334_RS09460, WP_002382160.1, HMPREF1334_RS12825, HMPREF1334_RS09960, WP_002357064.1, HMPREF1334_RS07915, WP_002355836.1, HMPREF1334_RS15130

Subsystem: Propanoate metabolism